One subsystem of Path2Models BMID000000140979, a genome-scale metabolic model of Salmonella pullorum (strain RKS5078 / SGSC2294): 31 reactions and 57 genes.
The model assigns no subsystems; reactions are grouped by the KEGG pathway of their KEGG reaction, so a group may be only a fragment of its pathway. Arrows are two-way because the pipeline did not curate directions.

1. 5-phosphoribosylamine:diphosphate phospho-alpha-D-ribosyltransferase (glutamate-amidating), EC 2.4.2.14
   H2O + L-glutamine zwitterion + 5-phosphoribosyl diphosphate <=> diphosphate(3-) + 5-phosphonato-D-ribosylaminium(1-) + L-glutamate  (intracellular)
   Genes: SPUL_0523 or MetaCyc_GH9O_607_MONOMER

2. hydrogen-carbonate:L-glutamine amido-ligase (ADP-forming, carbamate-phosphorylating), EC 6.3.5.5
   H2O + 2 ATP + L-glutamine zwitterion + bicarbonate <=> 2 H(+) + carbamoyl phosphate(2-) + 2 ADP + L-glutamate + phosphate  (intracellular)
   Genes: SPUL_0071 or SPUL_0072 or MetaCyc_GH9O_81_MONOMER or MetaCyc_GH9O_82_MONOMER

3. carbamoyl-phosphate:L-aspartate carbamoyltransferase, EC 2.1.3.2
   H(+) + N-carbamoyl-L-aspartate(2-) + phosphate <=> carbamoyl phosphate(2-) + L-aspartate(1-)  (intracellular)
   Genes: SPUL_4434 or SPUL_4435 or MetaCyc_GH9O_5602_MONOMER or MetaCyc_GH9O_5603_MONOMER

4. IMP:L-aspartate ligase (GDP-forming), EC 6.3.4.4
   H(+) + IMP(2-) + L-aspartate(1-) + GTP <=> 2 H(+) + GDP(2-) + N(6)-(1,2-dicarboxylatoethyl)-AMP(4-) + phosphate  (intracellular)
   Genes: SPUL_4356 or MetaCyc_GH9O_5488_MONOMER

5. N6-(1,2-dicarboxyethyl)AMP AMP-lyase (fumarate-forming), EC 4.3.2.2
   AMP + fumarate(2-) <=> N(6)-(1,2-dicarboxylatoethyl)-AMP(4-)  (intracellular)
   Genes: SPUL_1036 or MetaCyc_GH9O_2279_MONOMER

6. L-aspartate:ammonia ligase (AMP-forming), EC 6.3.1.1, 6.3.5.4
   H(+) + diphosphate(3-) + AMP + L-asparagine zwitterion <=> NH4(+) + ATP + L-aspartate(1-)  (intracellular)
   Genes: SPUL_3690 or SPUL_1108 or SPUL_2285 or SPUL_3108 or SPUL_3975 or MetaCyc_GH9O_2859_MONOMER or MetaCyc_GH9O_4811_MONOMER

7. L-aspartate:L-glutamine amido-ligase (AMP-forming), EC 6.3.5.4
   H2O + ATP + L-glutamine zwitterion + L-aspartate(1-) <=> H(+) + diphosphate(3-) + AMP + L-asparagine zwitterion + L-glutamate  (intracellular)
   Genes: SPUL_2285 or SPUL_1108 or SPUL_3108 or SPUL_3690 or SPUL_3975 or SPUL_3340 or SPUL_3341 or MetaCyc_GH9O_2859_MONOMER or MetaCyc_GH9O_4811_MONOMER

8. L-Asparagine amidohydrolase, EC 3.5.1.1, 3.5.1.38, 3.5.5.4
   NH4(+) + L-aspartate(1-) <=> L-asparagine zwitterion + H2O  (intracellular)
   Genes: SPUL_1108 or SPUL_3108 or SPUL_3975 or SPUL_2285 or SPUL_3690 or MetaCyc_GH9O_2047_MONOMER or MetaCyc_GH9O_2647_MONOMER or MetaCyc_GH9O_3861_MONOMER

9. L-Alanine:2-oxoglutarate aminotransferase, EC 2.6.1.2
   pyruvate + L-glutamate <=> 2-oxoglutarate + L-alanine zwitterion  (intracellular)
   Genes: SPUL_0557

10. L-Glutamate:NADP+ oxidoreductase (transaminating), EC 1.4.1.13
   H(+) + 2-oxoglutarate + L-glutamine zwitterion + NADPH <=> NADP(+) + 2 L-glutamate  (intracellular)
   Genes: SPUL_3340 or SPUL_3341 or SPUL_1113 or SPUL_1610 or SPUL_2285 or MetaCyc_GH9O_4143_MONOMER or MetaCyc_GH9O_4144_MONOMER

11. L-glutamate:NAD+ oxidoreductase (transaminating), EC 1.4.1.14
   H(+) + NADH(2-) + 2-oxoglutarate + L-glutamine zwitterion <=> NAD(+) + 2 L-glutamate  (intracellular)
   Genes: SPUL_3340 or SPUL_3341 or SPUL_1113 or SPUL_1610 or SPUL_2285 or MetaCyc_GH9O_4143_MONOMER or MetaCyc_GH9O_4144_MONOMER

12. L-glutamate:NAD+ oxidoreductase (deaminating), EC 1.4.1.2, 1.4.1.3, 1.4.1.4
   H2O + NAD(+) + L-glutamate <=> H(+) + NADH(2-) + NH4(+) + 2-oxoglutarate  (intracellular)
   Genes: SPUL_1610 or SPUL_1113 or SPUL_3340 or SPUL_3341 or MetaCyc_GH9O_2041_MONOMER

13. L-Glutamate:NADP+ oxidoreductase (deaminating), EC 1.4.1.13, 1.4.1.2, 1.4.1.3, 1.4.1.4
   H2O + NADP(+) + L-glutamate <=> H(+) + NH4(+) + 2-oxoglutarate + NADPH  (intracellular)
   Genes: SPUL_1610 or SPUL_1113 or SPUL_3340 or SPUL_3341 or MetaCyc_GH9O_2041_MONOMER or MetaCyc_GH9O_4143_MONOMER or MetaCyc_GH9O_4144_MONOMER

14. L-Aspartate:2-oxoglutarate aminotransferase, EC 2.6.1.1
   oxaloacetate + L-glutamate <=> 2-oxoglutarate + L-aspartate(1-)  (intracellular)
   Genes: SPUL_0557 or MetaCyc_GH9O_5222_MONOMER

15. 4-aminobutanoate:2-oxoglutarate aminotransferase, EC 2.6.1.19
   4-oxobutanoate + L-glutamate <=> 4-aminobutanoate + 2-oxoglutarate  (intracellular)
   Genes: MetaCyc_GH9O_3460_MONOMER

16. aspartate racemase, EC 5.1.1.13
   D-aspartate(1-) <=> L-aspartate(1-)  (intracellular)
   Genes: SPUL_4499

17. L-Aspartic acid:oxygen oxidoreductase (deaminating), EC 1.4.3.15, 1.4.3.16, 1.4.3.2
   H2O + dioxygen + L-aspartate(1-) <=> NH4(+) + hydrogen peroxide + oxaloacetate  (intracellular)
   Genes: SPUL_0285

18. L-Aspartate ammonia-lyase, EC 3.5.1.38, 4.3.1.1
   NH4(+) + fumarate(2-) <=> L-aspartate(1-)  (intracellular)
   Genes: SPUL_4318 or MetaCyc_GH9O_5444_MONOMER

19. L-Citrulline:L-aspartate ligase (AMP-forming), EC 6.3.4.5
   H(+) + diphosphate(3-) + AMP + (N(omega)-L-arginino)succinate(1-) <=> L-citrulline zwitterion + ATP + L-aspartate(1-)  (intracellular)
   Genes: SPUL_3298 or MetaCyc_GH9O_4092_MONOMER

20. L-alanine:oxaloacetate aminotransferase, EC 2.6.1.12
   pyruvate + L-aspartate(1-) <=> L-alanine zwitterion + oxaloacetate  (intracellular)
   Genes: SPUL_0557

21. L-Alanine:glyoxylate aminotransferase, EC 2.6.1.44
   pyruvate + glycine <=> L-alanine zwitterion + glyoxylate  (intracellular)
   Genes: SPUL_0557

22. L-Alanine:NAD+ oxidoreductase (deaminating), EC 1.4.1.1
   H2O + L-alanine zwitterion + NAD(+) <=> H(+) + NADH(2-) + NH4(+) + pyruvate  (intracellular)
   Genes: SPUL_0557

23. Succinate-semialdehyde:NAD+ oxidoreductase, EC 1.2.1.16, 1.2.1.24
   2 H(+) + NADH(2-) + succinate(2-) <=> 4-oxobutanoate + H2O + NAD(+)  (intracellular)
   Genes: SPUL_2785

24. (S)-1-pyrroline-5-carboxylate:NAD+ oxidoreductase, EC 1.5.1.-, 1.5.1.12
   2 H2O + (S)-1-pyrroline-5-carboxylate + NAD(+) <=> H(+) + NADH(2-) + L-glutamate  (intracellular)
   Genes: SPUL_1934

25. L-Glutamate:ammonia ligase (ADP-forming), EC 6.3.1.2
   H(+) + L-glutamine zwitterion + ADP + phosphate <=> NH4(+) + ATP + L-glutamate  (intracellular)
   Genes: SPUL_3664 or SPUL_1343 or MetaCyc_GH9O_4960_MONOMER

26. L-Glutamine amidohydrolase, EC 1.4.1.13, 1.4.7.1, 3.5.1.2, 3.5.1.38, 4.3.3.6, 6.3.5.4, 6.3.5.5
   H2O + L-glutamine zwitterion <=> NH4(+) + L-glutamate  (intracellular)
   Genes: SPUL_1343 or SPUL_3664 or MetaCyc_GH9O_81_MONOMER or MetaCyc_GH9O_82_MONOMER or MetaCyc_GH9O_1776_MONOMER or MetaCyc_GH9O_2859_MONOMER or MetaCyc_GH9O_4143_MONOMER or MetaCyc_GH9O_4144_MONOMER or MetaCyc_GH9O_4811_MONOMER

27. (S)-1-pyrroline-5-carboxylate:NADP+ oxidoreductase, EC 1.5.1.12
   2 H2O + (S)-1-pyrroline-5-carboxylate + NADP(+) <=> H(+) + NADPH + L-glutamate  (intracellular)
   Genes: SPUL_1934 or MetaCyc_GH9O_2420_MONOMER

28. L-glutamine:D-fructose-6-phosphate isomerase (deaminating), EC 2.6.1.16
   L-glutamine zwitterion + beta-D-fructofuranose 6-phosphate(2-) <=> 2-ammonio-2-deoxy-D-glucopyranose 6-phosphate(1-) + L-glutamate  (intracellular)
   Genes: SPUL_3709 or SPUL_1023 or SPUL_2281 or MetaCyc_GH9O_4792_MONOMER

29. Carbon-dioxide:ammonia ligase (ADP-forming,carbamate-phosphorylating), EC 6.3.4.16
   3 H(+) + carbamoyl phosphate(2-) + 2 ADP + phosphate <=> CO(2) + NH4(+) + H2O + 2 ATP  (intracellular)
   Genes: SPUL_2427 or SPUL_4441 or MetaCyc_GH9O_81_MONOMER or MetaCyc_GH9O_82_MONOMER

30. Succinate-semialdehyde:NADP+ oxidoreductase, EC 1.2.1.16, 1.2.1.79
   2 H(+) + succinate(2-) + NADPH <=> 4-oxobutanoate + H2O + NADP(+)  (intracellular)
   Genes: SPUL_2785 or MetaCyc_GH9O_1777_MONOMER or MetaCyc_GH9O_3459_MONOMER

31. 2-(Nomega-L-arginino)succinate arginine-lyase (fumarate-forming), EC 4.3.2.1
   L-argininium(1+) + fumarate(2-) <=> (N(omega)-L-arginino)succinate(1-)  (intracellular)
   Genes: SPUL_3534 or MetaCyc_GH9O_5098_MONOMER

Genes: SPUL_0523, MetaCyc_GH9O_607_MONOMER, SPUL_1036, MetaCyc_GH9O_2279_MONOMER, SPUL_4356, MetaCyc_GH9O_5488_MONOMER, SPUL_0071, SPUL_0072, MetaCyc_GH9O_81_MONOMER, MetaCyc_GH9O_82_MONOMER, SPUL_4434, SPUL_4435, MetaCyc_GH9O_5602_MONOMER, MetaCyc_GH9O_5603_MONOMER, SPUL_3690, SPUL_1108, SPUL_2285, SPUL_3108, SPUL_3975, MetaCyc_GH9O_2859_MONOMER, MetaCyc_GH9O_4811_MONOMER, SPUL_3340, SPUL_3341, MetaCyc_GH9O_2047_MONOMER, MetaCyc_GH9O_2647_MONOMER, MetaCyc_GH9O_3861_MONOMER, SPUL_4499, SPUL_0285, SPUL_3298, MetaCyc_GH9O_4092_MONOMER, SPUL_4318, MetaCyc_GH9O_5444_MONOMER, SPUL_3534, MetaCyc_GH9O_5098_MONOMER, SPUL_0557, SPUL_2785, MetaCyc_GH9O_1777_MONOMER, MetaCyc_GH9O_3459_MONOMER, SPUL_1113, SPUL_1610, MetaCyc_GH9O_4143_MONOMER, MetaCyc_GH9O_4144_MONOMER, MetaCyc_GH9O_2041_MONOMER, SPUL_3664, SPUL_1343, MetaCyc_GH9O_4960_MONOMER, MetaCyc_GH9O_1776_MONOMER, SPUL_1934, MetaCyc_GH9O_2420_MONOMER, SPUL_3709, SPUL_1023, SPUL_2281, MetaCyc_GH9O_4792_MONOMER, SPUL_2427, SPUL_4441, MetaCyc_GH9O_5222_MONOMER, MetaCyc_GH9O_3460_MONOMER

Subsystem: Alanine, aspartate and glutamate metabolism